Organism: Saccharomyces cerevisiae
Category: Metabolite Pathway / Metabolic

Description
The biosynthesis of cardiolipin (CL) begins in the endoplasmic reticulum. Glycerone phosphate interacts with an NADPH resulting in the release of NADP and glycerol 3-phosphate. Glycerol 3-phosphate reacts with glycerol-3-phosphate O-acyltransferase resulting in the release of 1-acyl-sn-glycerol 3-phosphate (lysophosphatidic acid or LysoPA). The resulting compound reacts with an acyl-CoA via lysophosphatidate acyltransferase, resulting in the release of a phosphatidic acid (PA or 1,2-diacyl-sn-glycerol 3-phosphate). Phosphatidic acid is transported to the mitochondrial outer membrane. Once in, it gets transported into the mitochondrial inner membrane. The phosphatidic acid reacts with cytidine triphosphate through a phosphatidate cytidyltransferase resulting in the release of a CDP-diacylglycerol (CDP-DG). The resulting compound reacts with a glycerol 3-phosphate through a CDP-diacylglycerol-glycerol-3-phosphate 3-phosphatidyltransferase resulting in the release of cytidine monophosphate and phosphatidylglycerophosphate (PGP). PGP reacts with phosphatidylglycerophosphatase GEP4 resulting in the release of phosphatidylglycerol (PG). PG reacts with a CDP-DG through a cardiolipin synthase resulting in the release of CL and cytidine monophosphate. Cardiolipin remodelling begins with the removal of an acyl chain to form 1-monolysocardiolipin (1-MLCL) via the lipase Cld1p. This is followed by the enzyme Taz1p transferring an acyl chain from a phospholipid (e.g. phosphatidylcholine) to reform cardiolipin.

Reactions and transport
1. Hydrogen Ion + Glycerone phosphate + NADPH => NADP + Glycerol 3-phosphate
2. (2E)-Hexadecenoyl-CoA + Glycerol 3-phosphate => Coenzyme A + 1-palmitoylglycerol 3-phosphate; catalysed by Glycerol-3-phosphate O-acyltransferase (GPT2, SCT1)
3. Palmityl-CoA + 1-palmitoylglycerol 3-phosphate => Coenzyme A + PA(14:1(11Z)/18:1(9Z)); catalysed by oleoyl-CoA: lysophosphatidate acyltransferase (LOA1, ALE1, TGL4, SLC1, TGL5)
4. Transport: PA(14:1(11Z)/18:1(9Z)) [Endoplasmic Reticulum] => PA(14:1(11Z)/18:1(9Z)) [Mitochondrial Outer Membrane]; transporter: ERMES COMPLEX (MMM1, MDM12, MDM10, MDM34)
5. Transport: PA(14:1(11Z)/18:1(9Z)) [Mitochondrial Outer Membrane] => PA(14:1(11Z)/18:1(9Z)) [Inner Membrane]; transporter: Ups1/Mdm35p heterodimer (UPS1, MDM35)
6. Cytidine triphosphate + Hydrogen Ion + PA(14:1(11Z)/18:1(9Z)) => Pyrophosphate + CDP-DG(14:1(11Z)/18:1(9Z)); catalysed by Phosphatidate cytidylyltransferase (CDS1, TAM41); EC 2.7.7.41
7. CDP-DG(14:1(11Z)/18:1(9Z)) + Glycerol 3-phosphate => Cytidine monophosphate + Hydrogen Ion + PGP(14:1(11Z)/18:1(9Z)); catalysed by CDP-diacylglycerol--glycerol-3-phosphate 3-phosphatidyltransferase (PGS1); EC 2.7.8.5
8. Water + PGP(14:1(11Z)/18:1(9Z)) => PG(14:1(11Z)/18:1(9Z)) + Phosphate; catalysed by Phosphatidylglycerophosphatase GEP4, mitochondrial (GEP4); EC 3.1.3.27
9. CDP-DG(18:1(9Z)/20:0) + PG(14:1(11Z)/18:1(9Z)) => Cytidine monophosphate + CL(14:1(11Z)/18:1(9Z)/18:1(9Z)/20:0) + Hydrogen Ion; catalysed by Cardiolipin synthase (CMP-forming) (CRD1); EC 2.7.8.41
10. CL(14:1(11Z)/18:1(9Z)/18:1(9Z)/20:0) => CL(14:1(11Z)/18:1(9Z)/18:1(9Z)/20:0) (the change is not specified)
11. CL(14:1(11Z)/18:1(9Z)/18:1(9Z)/20:0) => 1-MLCL(0:0/16:0/16:0/16:0); catalysed by lipase Cldp1 (CENPK1137D_3078)
12. 1-MLCL(0:0/16:0/16:0/16:0) => 2-MLCL(16:0/16:0/16:0/0:0)
13. 2-MLCL(16:0/16:0/16:0/0:0) => 2-MLCL(16:0/16:0/16:0/0:0) (the change is not specified)
14. 2-MLCL(16:0/16:0/16:0/0:0) => CL(14:1(11Z)/18:1(9Z)/18:1(9Z)/20:0); catalysed by transacylase Taz1p (CENPK1137D_1833)

Proteins
Glycerol-3-phosphate O-acyltransferase 2 (GPT2, P36148); Glycerol-3-phosphate O-acyltransferase 1 (SCT1, P32784); acyl-CoA:lyso-phospholipid acyltransferase (ALE1, Q08548); Probable 1-acyl-sn-glycerol-3-phosphate acyltransferase (SLC1, P33333); Lipase 4 (TGL4, P36165); Lysophosphatidic acid:oleoyl-CoA acyltransferase 1 (LOA1, Q06508); Lipase 5 (TGL5, Q12043); CDP-diacylglycerol--glycerol-3-phosphate 3-phosphatidyltransferase (PGS1, P25578); Phosphatidate cytidylyltransferase, mitochondrial (TAM41, P53230); Phosphatidylglycerophosphatase GEP4, mitochondrial (GEP4, P38812); Protein UPS1, mitochondrial (UPS1, Q05776); Mitochondrial distribution and morphology protein 34 (MDM34, P53083); Phosphatidate cytidylyltransferase (CDS1, P38221); Mitochondrial distribution and morphology protein 35 (MDM35, O60200); Maintenance of mitochondrial morphology protein 1 (MMM1, P41800); Mitochondrial distribution and morphology protein 10 (MDM10, P18409); Mitochondrial distribution and morphology protein 12 (MDM12, Q92328); Cardiolipin synthase (CMP-forming) (CRD1, Q07560); lipase Cldp1 (CENPK1137D_3078, N1P9W4); transacylase Taz1p (CENPK1137D_1833, N1NWI7)

Metabolites
(2E)-Hexadecenoyl-CoA; 1-MLCL(0:0/16:0/16:0/16:0); 1-palmitoylglycerol 3-phosphate; 2-MLCL(16:0/16:0/16:0/0:0); CDP-DG(14:1(11Z)/18:1(9Z)); CDP-DG(18:1(9Z)/20:0); CL(14:1(11Z)/18:1(9Z)/18:1(9Z)/20:0); Coenzyme A; Cytidine monophosphate; Cytidine triphosphate; Glycerol 3-phosphate; Glycerone phosphate; Hydrogen Ion; NADP; NADPH; PA(14:1(11Z)/18:1(9Z)); PG(14:1(11Z)/18:1(9Z)); PGP(14:1(11Z)/18:1(9Z)); Palmityl-CoA; Phosphate; Pyrophosphate; Water

References
PMID 8196651, PMID 7961476, PMID 15210723, PMID 7476212, PMID 8789261, PMID 9169874, PMID 11544256, PMID 8196765, PMID 24374639, PMID 7608137, PMID 1332308, PMID 8972579, PMID 8203164

Pathway: Cardiolipin Biosynthesis CL(14:1(11Z)/18:1(9Z)/18:1(9Z)/20:0) (SMP0009452, PW010310)